One subsystem of bin_196 (David-Lee86/min-com-choc), a genome-scale metabolic model of an organism or community that the file does not name: 8 reactions and 15 genes.

- L-glutamate -> D-glutamate in the cytosol. L-Glutamate racemase, encoded by (bin_196_contig82_59_421_-) or (bin_196_contig82_312_869_-).
- UDP-N-acetyl-α-D-muramoyl-L-alanine + D-glutamate + ATP -> UDP-N-acetyl-α-D-muramoyl-L-alanyl-D-glutamate + phosphate + ADP + H+ in the cytosol. UDP-N-acetylmuramoyl-L-alanine:D-glutamate ligase(ADP-forming), no gene assigned.
- UDP-N-acetyl-α-D-muramoyl-L-alanyl-D-glutamate + meso-diaminopimelate + ATP -> H+ + UDP-N-acetyl-α-D-muramoyl-L-alanyl-γ-D-glutamyl-meso-2,6-diaminopimelate + phosphate + ADP in the cytosol. UDP-N-acetylmuramoyl-L-alanyl-D-glutamate:meso-2,6-, encoded by (bin_196_contig45_5849_6265_+) or (bin_196_contig45_4835_5383_+) or (bin_196_contig45_5346_5822_+).
- UDP-N-acetyl-α-D-muramoyl-L-alanyl-γ-D-glutamyl-meso-2,6-diaminopimelate + D-alanyl-D-alanine + ATP -> H+ + UDP-N-acetyl-α-D-muramoyl-L-alanyl-γ-D-glutamyl-meso-2,6-diaminopimeloyl-D-alanyl-D-alanine + phosphate + ADP in the cytosol. UDP-N-acetylmuramoyl-L-alanyl-D-glutamyl-meso-2,6-diaminopimelate ligase, encoded by (bin_196_contig45_6296_6511_+) or (bin_196_contig45_6846_7055_+).
- UDP-N-acetyl-α-D-glucosamine + phosphoenolpyruvate -> UDP-N-acetyl-α-D-glucosamine-enolpyruvate + phosphate in the cytosol. Phosphoenolpyruvate:UDP-N-acetyl-D-glucosamine, encoded by (bin_196_contig14_25589_26092_+) or (bin_196_contig14_24813_25229_+) or (bin_196_contig14_25282_25617_+).
- H+ + NADPH + UDP-N-acetyl-α-D-glucosamine-enolpyruvate -> NADP+ + UDP-N-acetyl-α-D-muramate in the cytosol. UDP-N-acetylmuramate:NADP+ oxidoreductase, no gene assigned.
- L-alanine + UDP-N-acetyl-α-D-muramate + ATP -> H+ + UDP-N-acetyl-α-D-muramoyl-L-alanine + phosphate + ADP in the cytosol. UDP-N-acetylmuramate:L-alanine ligase (ADP-forming), encoded by (bin_196_contig107_9435_9905_-) or (bin_196_contig107_8472_9266_-).
- 2 D-alanine + ATP -> H+ + D-alanyl-D-alanine + phosphate + ADP in the cytosol. D-AlanineD-Alanine ligase (ADP-forming), encoded by (bin_196_contig71_5907_6263_+) or (bin_196_contig71_6830_7039_+) or (bin_196_contig71_6366_6665_+).

Genes: bin_196_contig82_59_421_-, bin_196_contig82_312_869_-, bin_196_contig107_9435_9905_-, bin_196_contig107_8472_9266_-, bin_196_contig45_6296_6511_+, bin_196_contig45_6846_7055_+, bin_196_contig45_5849_6265_+, bin_196_contig45_4835_5383_+, bin_196_contig45_5346_5822_+, bin_196_contig14_25589_26092_+, bin_196_contig14_24813_25229_+, bin_196_contig14_25282_25617_+, bin_196_contig71_5907_6263_+, bin_196_contig71_6830_7039_+, bin_196_contig71_6366_6665_+

Subsystem: UDP-N-acetylmuramoyl-pentapeptide biosynthesis I (meso-diaminopimelate containing)